Path2Models BMID000000141683: Porphyrin and chlorophyll metabolism
Organism: Flavobacterium indicum (strain DSM 17447 / CIP 109464 / GPTSA100-9)
19 reactions and 18 genes.
The model assigns no subsystems; reactions are grouped by the KEGG pathway of their KEGG reaction, so a group may be only a fragment of its pathway. Arrows are two-way because the pipeline did not curate directions.

1. protoheme IX farnesyltransferase (MNXR55622_i), EC 2.5.1.-
   H2O + heme b + Farnesyl diphosphate <=> diphosphate(3-) + ferroheme o  (intracellular)
   Genes: KQS_01805

2. R07412 (MNXR2936_i)
   ferroheme o <=> heme a  (intracellular)
   Genes: KQS_04825

3. L-glutamate:tRNA(Glu) ligase (AMP-forming) (MNXR48752_i), EC 6.1.1.17, 6.1.1.24
   ATP + L-glutamate + tRNA(Glu) <=> diphosphate(3-) + AMP + L-glutamyl-tRNA(Glu)  (intracellular)
   Genes: KQS_00045

4. L-glutamate-semialdehyde: NADP+ oxidoreductase(L-glutamyl-tRNA(Glu)-forming) (MNXR48203_i), EC 1.2.1.70
   H(+) + NADPH + L-glutamyl-tRNA(Glu) <=> (S)-4-amino-5-oxopentanoic acid zwitterion + NADP(+) + tRNA(Glu)  (intracellular)
   Genes: KQS_00690

5. (S)-4-Amino-5-oxopentanoate 4,5-aminomutase (MNXR2422_i), EC 5.4.3.8
   5-aminolevulinate <=> (S)-4-amino-5-oxopentanoic acid zwitterion  (intracellular)
   Genes: KQS_10935

6. R05222 (MNXR356_i), EC 2.7.7.62
   H(+) + GTP + adenosylcobinamide phosphate(1-) <=> diphosphate(3-) + adenosylcobinamide-GDP  (intracellular)
   Genes: KQS_04595

7. R05223 (MNXR496_i), EC 2.7.8.26
   H(+) + GMP(3-) + adenosylcobalamin <=> adenosylcobinamide-GDP + alpha-ribazole  (intracellular)
   Genes: KQS_04615

8. R04594 (MNXR4671_i), EC 3.1.3.73
   alpha-ribazole + phosphate <=> alpha-ribazole 5'-phosphate(2-) + H2O  (intracellular)
   Genes: KQS_04620

9. Nicotinate-nucleotide:dimethylbenzimidazole phospho-D-ribosyltransferase (MNXR3837_i), EC 2.4.2.21
   H(+) + alpha-ribazole 5'-phosphate(2-) + nicotinate <=> 5,6-dimethylbenzimidazole + nicotinate beta-D-ribonucleotide  (intracellular)
   Genes: KQS_04605

10. protoheme ferro-lyase (protoporphyrin-forming) (MNXR55401_i), EC 4.99.1.1
   2 H(+) + heme b <=> Fe(2+) + Protoporphyrin  (intracellular)
   Genes: KQS_00730

11. Uroporphyrinogen-III carboxy-lyase (MNXR5288_i), EC 4.1.1.37
   4 H(+) + uroporphyrinogen III(8-) <=> 4 CO(2) + coproporphyrinogen III(4-)  (intracellular)
   Genes: KQS_00675

12. coproporphyrinogen-III:S-adenosyl-L-methionine oxidoreductase(decarboxylating) (MNXR1273_i), EC 1.3.99.22
   2 CO(2) + 2 5'-deoxyadenosine + protoporphyrinogen(2-) + 2 L-methionine zwitterion <=> 2 S-adenosyl-L-methionine + coproporphyrinogen III(4-)  (intracellular)
   Genes: KQS_05865 or KQS_12255 or KQS_00670

13. Coproporphyrinogen:oxygen oxidoreductase(decarboxylating) (MNXR1272_i), EC 1.3.3.3
   2 H(+) + dioxygen + coproporphyrinogen III(4-) <=> 2 CO(2) + 2 H2O + protoporphyrinogen(2-)  (intracellular)
   Genes: KQS_00670 or KQS_05865 or KQS_12255

14. Uroporphyrinogen I carboxy-lyase (MNXR5289_i), EC 4.1.1.37
   4 H(+) + uroporphyrinogen I <=> 4 CO(2) + coproporphyrinogen I  (intracellular)
   Genes: KQS_00675

15. Hydroxymethylbilane hydro-lyase(cyclizing) (MNXR5287_i), EC 4.2.1.75
   H2O + uroporphyrinogen III(8-) <=> preuroporphyrinogen(8-)  (intracellular)
   Genes: KQS_00680 or KQS_13195

16. porphobilinogen:(4-[2-carboxyethyl]-3-[carboxymethyl]pyrrol-2-yl)methyltransferase (hydrolysing) (MNXR2980_i), EC 2.5.1.61, 4.2.1.24, 4.3.1.8
   H2O + 4 porphobilinogen(1-) <=> 4 NH4(+) + preuroporphyrinogen(8-)  (intracellular)
   Genes: KQS_00685

17. 5-aminolevulinate hydro-lyase (adding 5-aminolevulinate and cyclizing; porphobilinogen-forming) (MNXR4380_i), EC 4.2.1.24
   H(+) + 2 H2O + porphobilinogen(1-) <=> 2 5-aminolevulinate  (intracellular)
   Genes: KQS_00660

18. R05221 (MNXR495_i), EC 2.7.1.156
   H(+) + ADP + adenosylcobinamide phosphate(1-) <=> ATP + adenosylcobinamide  (intracellular)
   Genes: KQS_04595

19. R06558 (MNXR60183_i), EC 2.7.1.156
   H(+) + GTP + adenosylcobinamide <=> H(+) + GDP(2-) + adenosylcobinamide phosphate(1-)  (intracellular)
   Genes: KQS_04595